A KEGG organism pathway
Organism: Sphingomonas sp. R1 (Prokaryotes > Bacteria > Alphaproteobacteria > Sphingomonas)
Derived from the reference map by orthology, which does not show that the pathway is active here.
Only part of this genome's gene assignments is listed here.

Reactions:
- 7-Methyl-3-oxo-6-octenoyl-CoA => 5-Methylhex-4-enoyl-CoA. 7-Methyl-3-oxo-6-octenoyl-CoA + CoA <=> 5-Methylhex-4-enoyl-CoA + Acetyl-CoA (R08091, EC 2.3.1.16). Catalysed by acetyl-CoA acyltransferase: OIM94_07900.
- 5-Methyl-3-oxo-4-hexenoyl-CoA => 3-Methylcrotonyl-CoA. 5-Methyl-3-oxo-4-hexenoyl-CoA + CoA <=> 3-Methylcrotonyl-CoA + Acetyl-CoA (R08095, EC 2.3.1.16). Catalysed by acetyl-CoA acyltransferase: OIM94_07900.

Name of this pathway: Pinene, camphor and geraniol degradation - Sphingomonas sp. R1
KEGG pathway sprr00907
Class: Metabolism > Metabolism of terpenoids and polyketides
